Cardiolipin Biosynthesis CL(22:5(7Z,10Z,13Z,16Z,19Z)/18:0/20:3(11Z,14Z,17Z)/18:4(6Z,9Z,12Z,15Z)) (SMP0239165)

Organism: Homo sapiens
Category: Metabolite Pathway / Metabolic

Summary:
Cardiolipin (CL) is an important component of the inner mitochondrial membrane where it constitutes about 20% of the total lipid composition. It is essential for the optimal function of numerous enzymes that are involved in mitochondrial energy metabolism (Wikipedia). Cardiolipin biosynthesis occurs mainly in the mitochondria, but there also exists an alternative synthesis route for CDP-diacylglycerol that takes place in the endoplasmic reticulum. This second route may supplement this pathway. All membrane-localized enzymes are coloured dark green in the image. First, dihydroxyacetone phosphate (or glycerone phosphate) from glycolysis is used by the cytosolic enzyme glycerol-3-phosphate dehydrogenase [NAD(+)] to synthesize sn-glycerol 3-phosphate. Second, the mitochondrial outer membrane enzyme glycerol-3-phosphate acyltransferase esterifies an acyl-group to the sn-1 position of sn-glycerol 3-phosphate to form 1-acyl-sn-glycerol 3-phosphate (lysophosphatidic acid or LPA). Third, the enzyme 1-acyl-sn-glycerol-3-phosphate acyltransferase converts LPA into phosphatidic acid (PA or 1,2-diacyl-sn-glycerol 3-phosphate) by esterifying an acyl-group to the sn-2 position of the glycerol backbone. PA is then transferred to the inner mitochondrial membrane to continue cardiolipin synthesis. Fourth, magnesium-dependent phosphatidate cytidylyltransferase catalyzes the conversion of PA into CDP-diacylglycerol. Fifth, CDP-diacylglycerol--glycerol-3-phosphate 3-phosphatidyltransferase synthesizes phosphatidylglycerophosphate (PGP). Sixth, phosphatidylglycerophosphatase and protein-tyrosine phosphatase dephosphorylates PGP to form phosphatidylglycerol (PG). Last, cardiolipin synthase catalyzes the synthesis of cardiolipin by transferring a phosphatidyl group from a second CDP-diacylglycerol to PG. It requires a divalent metal cation cofactor.

Reactions among these elements:
1. Dihydroxyacetone phosphate + NADH => Glycerol 3-phosphate + NAD; catalysed by Glycerol-3-phosphate dehydrogenase [NAD(+)], cytoplasmic (GPD1)
2. Clupanodonoyl-CoA + Glycerol 3-phosphate => Coenzyme A + LysoPA(22:5(7Z,10Z,13Z,16Z,19Z)/0:0); catalysed by Glycerol-3-phosphate acyltransferase (GPAM)
3. LysoPA(22:5(7Z,10Z,13Z,16Z,19Z)/0:0) + Stearoyl-CoA => PA(22:5(7Z,10Z,13Z,16Z,19Z)/18:0) + Coenzyme A; catalysed by 1-Acyl-sn-glycerol-3-phosphate acyltransferase epsilon (AGPAT5)
4. Cytidine triphosphate + PA(22:5(7Z,10Z,13Z,16Z,19Z)/18:0) => Pyrophosphate + CDP-DG(22:5(7Z,10Z,13Z,16Z,19Z)/18:0); catalysed by Phosphatidate cytidylyltransferase 2 (CDS2)
5. CDP-DG(22:5(7Z,10Z,13Z,16Z,19Z)/18:0) + Glycerol 3-phosphate => PGP(22:5(7Z,10Z,13Z,16Z,19Z)/18:0) + Cytidine monophosphate; catalysed by CDP-diacylglycerol--glycerol-3-phosphate 3-phosphatidyltransferase, mitochondrial (PGS1)

Proteins:
Glycerol-3-phosphate dehydrogenase [NAD(+)], cytoplasmic (GPD1, P21695); 1-Acyl-sn-glycerol-3-phosphate acyltransferase epsilon (AGPAT5, Q9NUQ2); Phosphatidate cytidylyltransferase 2 (CDS2, O95674); CDP-diacylglycerol--glycerol-3-phosphate 3-phosphatidyltransferase, mitochondrial (PGS1, Q32NB8); Phosphatidylglycerophosphatase and protein-tyrosine phosphatase 1 (PTPMT1, Q8WUK0); Cardiolipin synthase (CRLS1, Q9UJA2); Glycerol-3-phosphate acyltransferase

Genes in the diagram:
GPAM

Metabolites:
CDP-DG(22:5(7Z,10Z,13Z,16Z,19Z)/18:0); Clupanodonoyl-CoA; Coenzyme A; Cytidine monophosphate; Cytidine triphosphate; Dihydroxyacetone phosphate; Glycerol 3-phosphate; Hydrogen Ion; LysoPA(22:5(7Z,10Z,13Z,16Z,19Z)/0:0); NAD; NADH; PA(22:5(7Z,10Z,13Z,16Z,19Z)/18:0); PG(16:0/16:0); PGP(22:5(7Z,10Z,13Z,16Z,19Z)/18:0); Phosphate; Pyrophosphate; Stearoyl-CoA; Water

References:
PMID 16678169, PMID 21173190, PMID 22409430, PMID 18238778, PMID 16460752, PMID 24549054, PMID 7772607, PMID 14702039, PMID 17974005